Lactobacillus casei LC2W (Tjmoutinho/Lactobacillus): Reactions with no subsystem (part 1 of 2)
Organism: Lacticaseibacillus casei LC2W
297 reactions and 220 genes.

- H2O + N-Acyl-L-aspartate <=> L-Aspartate + Carboxylic acid in the cytosol. N-Acyl-L-aspartate amidohydrolase (EC 3.5.1.15), encoded by 999378_._3_._peg_._2898.
- H2O + gly-asp-L <=> Glycine + L-Aspartate in the cytosol. aminopeptidase (EC 3.4.13.18), encoded by 999378_._3_._peg_._1218 or (999378_._3_._peg_._1786 or 999378_._3_._peg_._298).
- H2O + Gly-Phe <=> Glycine + L-Phenylalanine in the cytosol. Gly-Phe aminopeptidase (EC 3.4.11.2), encoded by 999378_._3_._peg_._1218 or (999378_._3_._peg_._1786 or 999378_._3_._peg_._298).
- H2O + L-alanylglycine <=> Glycine + L-Alanine in the cytosol. aminopeptidase (EC 3.4.13.18), encoded by 999378_._3_._peg_._1218 or (999378_._3_._peg_._1786 or 999378_._3_._peg_._298).
- H2O + Gly-Tyr <=> Glycine + L-Tyrosine in the cytosol. Gly-Try aminopeptidase (EC 3.4.11.2), encoded by 999378_._3_._peg_._1218 or (999378_._3_._peg_._1786 or 999378_._3_._peg_._298).
- H2O + Gly-Gln <=> Glycine + L-Glutamine in the cytosol. aminopeptidase (EC 3.4.13.18), encoded by 999378_._3_._peg_._1218 or (999378_._3_._peg_._1786 or 999378_._3_._peg_._298).
- H2O + Gly-Cys <=> Glycine + L-Cysteine in the cytosol. Gly-Cys aminopeptidase (EC 3.4.11.2), encoded by 999378_._3_._peg_._1218 or (999378_._3_._peg_._1786 or 999378_._3_._peg_._298).
- H2O + gly-glu-L <=> L-Glutamate + Glycine in the cytosol. methionyl aminopeptidase, encoded by 999378_._3_._peg_._1218 or (999378_._3_._peg_._1786 or 999378_._3_._peg_._298).
- ATP + L-Glutamate + 10-Formyltetrahydrofolate => ADP + Phosphate + H+ + 10-Formyl-THF-L-glutamate in the cytosol. 10-Formyltetrahydrofolate:L-glutamate ligase (ADP-forming) (EC 6.3.2.12, 6.3.2.17), encoded by 999378_._3_._peg_._1392 and 999378_._3_._peg_._1392.
- H2O + ala-L-glu-L <=> L-Glutamate + L-Alanine in the cytosol. methionyl aminopeptidase, encoded by 999378_._3_._peg_._1218 or (999378_._3_._peg_._1786 or 999378_._3_._peg_._298).
- 2-Oxoglutarate + 4-Hydroxy-L-glutamate <=> L-Glutamate + 4-Hydroxy-2-oxoglutarate in the cytosol. 4-Hydroxy-L-glutamate:2-oxoglutarate aminotransferase (EC 2.6.1.23), encoded by 999378_._3_._peg_._1629 or 999378_._3_._peg_._297.
- ATP + L-Glutamate + H+ <=> ADP + L-Glutamyl 1-phosphate in the cytosol. ATP:L-glutamate 1-phosphotransferase (EC 2.7.2.13), encoded by 999378_._3_._peg_._1092.
- 41.2914 ATP + 0.00793966 NAD + 0.00793966 NADP + 0.00793966 CoA + 0.00793966 FAD + 0.00793966 Pyridoxal phosphate + 0.00793966 S-Adenosyl-L-methionine + 0.261005 L-Glutamate + 0.00793966 Heme + 0.00793966 Mn2+ + 0.409331 Glycine + 0.00793966 Zn2+ + 0.267561 L-Alanine + 0.0424026 GTP + 0.323695 L-Lysine + 0.148326 L-Aspartate + 0.00793966 GSH + 0.00793966 Sulfate + 0.193398 L-Arginine + 0.0261242 CTP + 0.261005 L-Glutamine + 0.216753 L-Serine + 0.00793966 TPP + 0.00793966 Cu2+ + 0.113498 L-Methionine + 0.0282247 UTP + 0.00793966 Ca2+ + 0.0544956 L-Tryptophan + 0.176189 L-Phenylalanine + 41.257 H+ + 0.11104 L-Tyrosine + 0.056954 L-Cysteine + 0.00793966 Tetrahydrofolate + 0.00793966 Cl- + 0.34746 L-Leucine + 0.0144289 dATP + 0.00793966 Putrescine + 0.0819482 L-Histidine + 0.161028 L-Proline + 0.148326 L-Asparagine + 0.00793966 Co2+ + 0.307716 L-Valine + 0.186842 L-Threonine + 0.00793966 Calomide + 0.00793966 10-Formyltetrahydrofolate + 0.00793966 K+ + 0.00793966 Riboflavin + 0.0124455 dGTP + 0.00793966 Mg + 0.00793966 Spermidine + 0.270429 L-Isoleucine + 0.00793966 5-Methyltetrahydrofolate + 0.0124455 dCTP + 0.0144289 TTP + 0.00793966 Siroheme + 0.00180606 Bactoprenyl diphosphate + 0.00793966 Fe2+ + 0.00793966 fe3 + 0.00180606 tcam + 0.00793966 ACP + 0.00793966 2-Demethylmenaquinone 8 + 0.00793966 Menaquinone 8 + 0.00858713 phosphatidylethanolamine dioctadecanoyl + 0.00858713 Phosphatidylglycerol dioctadecanoyl + 0.00793966 Ubiquinone-8 + 0.00180606 Peptidoglycan polymer (n subunits) + 0.00180606 glycerol teichoic acid (n=45), linked, unsubstituted + 0.00180606 glycerol teichoic acid (n=45), linked, D-ala substituted + 0.00180606 glycerol teichoic acid (n=45), linked, glucose substituted + 0.00858713 Diisoheptadecanoylphosphatidylethanolamine + 0.00858713 Dianteisoheptadecanoylphosphatidylethanolamine + 0.00858713 Diisoheptadecanoylphosphatidylglycerol + 0.00858713 Dianteisoheptadecanoylphosphatidylglycerol + 0.00180606 Stearoyllipoteichoic acid (n=24), linked, unsubstituted + 0.00180606 Isoheptadecanoyllipoteichoic acid (n=24), linked, unsubstituted + 0.00180606 Anteisoheptadecanoyllipoteichoic acid (n=24), linked, unsubstituted + 0.00180606 Stearoyllipoteichoic acid (n=24), linked, glucose substituted + 0.00180606 Isoheptadecanoyllipoteichoic acid (n=24), linked, glucose substituted + 0.00180606 Anteisoheptadecanoyllipoteichoic acid (n=24), linked, glucose substituted + 0.00180606 Stearoyllipoteichoic acid (n=24), linked, N-acetyl-D-glucosamine + 0.00180606 Isoheptadecanoyllipoteichoic acid (n=24), linked, N-acetyl-D-glucosamine + 0.00180606 Anteisoheptadecanoyllipoteichoic acid (n=24), linked, N-acetyl-D-glucosamine + 0.00180606 Stearoyllipoteichoic acid (n=24), linked, D-alanine substituted + 0.00180606 Isoheptadecanoyllipoteichoic acid (n=24), linked, D-alanine substituted + 0.00180606 Anteisoheptadecanoyllipoteichoic acid (n=24), linked, D-alanine substituted + 0.00858713 Stearoylcardiolipin (B. subtilis) + 0.00858713 Isoheptadecanoylcardiolipin (B. subtilis) + 0.00858713 Anteisoheptadecanoylcardiolipin (B. subtilis) + Protein biosynthesis + DNA replication + RNA transcription => 45.354 H2O + 41.257 ADP + 41.2491 Phosphate + 0.184895 PPi + 0.00793966 Dimethylbenzimidazole + 0.00793966 Cobinamide + Biomass + 0.00793966 apo-ACP + 0.00722423 Peptidoglycan polymer (n-1 subunits) in the cytosol. GramPositiveBiomass auto biomass, no gene assigned.
- Undecaprenyl-diphospho-N-acetylmuramoyl--N-acetylglucosamine-L-ala-D-glu-meso-2-6-diaminopimeloyl-D-ala-D-ala + Peptidoglycan polymer (n-1 subunits) <=> Bactoprenyl diphosphate + Peptidoglycan polymer (n subunits) in the cytosol. Peptidoglycan subunit synthesis, encoded by 999378_._3_._peg_._1624 or 999378_._3_._peg_._1868 or 999378_._3_._peg_._872 or 999378_._3_._peg_._873.
- Prenol-45n teichoic acid-glucose substituted + Peptidoglycan polymer (n-1 subunits) => H+ + Undecaprenylphosphate + glycerol teichoic acid (n=45), linked, glucose substituted in the cytosol. Teichoic acid (glucose substituted) export (EC 3.6.3.40), no gene assigned.
- Prenol-45n teichoic acid-alanine substituted + Peptidoglycan polymer (n-1 subunits) => H+ + Undecaprenylphosphate + glycerol teichoic acid (n=45), linked, D-ala substituted in the cytosol. Teichoic acid (D-alanine substituted) export (EC 3.6.3.40), no gene assigned.
- Prenol-45n teichoic acid + Peptidoglycan polymer (n-1 subunits) => H+ + Undecaprenylphosphate + glycerol teichoic acid (n=45), linked, unsubstituted in the cytosol. Teichoic acid (unsubstituted) export (EC 3.6.3.40), no gene assigned.
- H2O + ala-L-Thr-L <=> L-Alanine + L-Threonine in the cytosol. methionyl aminopeptidase, encoded by 999378_._3_._peg_._1218 or (999378_._3_._peg_._1786 or 999378_._3_._peg_._298).
- H2O + Ala-Gln <=> L-Alanine + L-Glutamine in the cytosol. aminopeptidase (EC 3.4.13.18), encoded by 999378_._3_._peg_._1218 or (999378_._3_._peg_._1786 or 999378_._3_._peg_._298).
- H2O + ala-L-asp-L <=> L-Alanine + L-Aspartate in the cytosol. aminopeptidase (EC 3.4.13.18), encoded by 999378_._3_._peg_._1218 or (999378_._3_._peg_._1786 or 999378_._3_._peg_._298).
- H2O + Ala-His <=> L-Alanine + L-Histidine in the cytosol. aminopeptidase (EC 3.4.13.18), encoded by 999378_._3_._peg_._1218 or (999378_._3_._peg_._1786 or 999378_._3_._peg_._298).
- H2O + H+ + met-L-ala-L <=> L-Alanine + L-Methionine in the cytosol. methionyl aminopeptidase, encoded by 999378_._3_._peg_._1218 or (999378_._3_._peg_._1786 or 999378_._3_._peg_._298).
- H2O + Gly-Met <=> Glycine + L-Methionine in the cytosol. aminopeptidase (EC 3.4.13.18), encoded by 999378_._3_._peg_._1218 or (999378_._3_._peg_._1786 or 999378_._3_._peg_._298).
- H2O + Gly-Leu <=> Glycine + L-Leucine in the cytosol. Gly-Leu aminopeptidase (EC 3.4.11.2), encoded by 999378_._3_._peg_._1218 or (999378_._3_._peg_._1786 or 999378_._3_._peg_._298).
- H2O + Glycodeoxycholate <=> Glycine + Deoxycholate in the cytosol. Glycodeoxycholate amidohydrolase (EC 3.5.1.24), encoded by 999378_._3_._peg_._1246 or 999378_._3_._peg_._457.
- H2O + gly-asn-L <=> Glycine + L-Asparagine in the cytosol. methionyl aminopeptidase, encoded by 999378_._3_._peg_._1218 or (999378_._3_._peg_._1786 or 999378_._3_._peg_._298).
- H2O + Taurodeoxycholate <=> Taurine + Deoxycholate in the cytosol. Taurodeoxycholate amidohydrolase (EC 3.5.1.24), encoded by 999378_._3_._peg_._1246 or 999378_._3_._peg_._457.
- H2O + H+ + N(alpha)-Benzyloxycarbonyl-L-leucine <=> CO2 + L-Leucine + Phenylcarbinol in the cytosol. N(alpha)-Benzyloxycarbonyl-L-leucine urethanehydrolase (EC 3.5.1.64), encoded by 999378_._3_._peg_._1690.
- H2O + 2 NAD + L-Histidinol <=> 2 NADH + 3 H+ + L-Histidine in the cytosol. L-Histidinol:NAD+ oxidoreductase (EC 1.1.1.23), encoded by 999378_._3_._peg_._1575.
- ATP + L-Tyrosine + L-Cysteine + 1-deoxy-D-xylulose5-phosphate => H2O + CO2 + PPi + AMP + L-Alanine + 2 H+ + 4-Methyl-5--2-phosphoethyl-thiazole + 4-Hydroxy-benzylalcohol in the cytosol. thiazole phosphate synthesis, encoded by 999378_._3_._peg_._1432.
- H2O + O-Acylcarnitine <=> Carboxylic acid + H+ + Carnitine in the cytosol. O-Acylcarnitine acylhydrolase (EC 3.1.1.28), encoded by 999378_._3_._peg_._985.
- H2O + Acyl-CoA <=> CoA + Carboxylic acid + 2 H+ in the cytosol. Acyl-CoA hydrolase (EC 3.1.2.18, 3.1.2.19, 3.1.2.20), encoded by 999378_._3_._peg_._2075.
- 24 UDP-glucose + Palmitoyllipoteichoic acid (n=24), linked, unsubstituted <=> 24 UDP + Palmitoyllipoteichoic acid (n=24), linked, glucose substituted in the cytosol. palmitoyl-lipoteichoic acid synthesis (n=24), linked, glucose substituted (EC 2.4.1.52), encoded by 999378_._3_._peg_._968 or 999378_._3_._peg_._969.
- ATP + CoA + fa6 => PPi + AMP + fa6coa in the cytosol. FACOAL160(ISO) (EC 6.2.1.3), encoded by 999378_._3_._peg_._2548.
- CoA + 2 H+ + 14-methyl-pentadecanoyl-ACP <=> fa6coa + ACP in the cytosol. 14-methyl-pentadecanoyl-ACP:[acyl-carrier-protein] transferase (EC 2.3.1.0), encoded by 999378_._3_._peg_._2217.
- CoA + Myristoyl-ACP <=> Myristoyl-CoA + ACP in the cytosol. [Acyl-carrier-protein] acetyltransferase, encoded by 999378_._3_._peg_._2217.
- CoA + H+ + Octodecanoyl-ACP <=> strcoa + ACP in the cytosol. stearyl-ACP:[acyl-carrier-protein] transferase (EC 2.3.1.3), encoded by 999378_._3_._peg_._2217.
- CoA + 2 H+ + 13-methyl-tetra-decanoyl-ACP <=> fa3coa + ACP in the cytosol. 13-methyl-tetra-decanoyl-ACP:[acyl-carrier-protein] transferase (EC 2.3.1.0), encoded by 999378_._3_._peg_._2217.
- 2-Methylbutyryl-CoA + ACP <=> CoA + H+ + 2-methylbutyryl-ACP in the cytosol. 2-methylbutanoyl-CoA:[acyl-carrier-protein] transferase (EC 2.3.1.0), encoded by 999378_._3_._peg_._2217.
- Malonyl-acyl-carrierprotein- + 2-methylbutyryl-ACP => CO2 + ACP + 4-methyl-3-oxo-hexanoyl-ACP in the cytosol. 4-methyl-3-oxo-hexanoyl-ACP:malonyl-[acyl-carrier-protein] C-acyltransferase (decarboxylating) (EC 2.3.1.0), encoded by 999378_._3_._peg_._2215 and 999378_._3_._peg_._2220.
- Isobutyryl-CoA + ACP <=> CoA + H+ + isobutyryl-ACP in the cytosol. 2-methylpropionyl-CoA:[acyl-carrier-protein] transferase (EC 2.3.1.0), encoded by 999378_._3_._peg_._2217.
- Malonyl-acyl-carrierprotein- + isobutyryl-ACP => CO2 + ACP + 4-methyl-3-oxo-pentanoyl-ACP in the cytosol. 2-methylpropionyl-ACP:malonyl-[acyl-carrier-protein] C-acyltransferase (decarboxylating) (EC 2.3.1.0), encoded by 999378_._3_._peg_._2215 and 999378_._3_._peg_._2220.
- CoA + 2 H+ + 14-methyl-hexa-decanoyl-ACP <=> fa12coa + ACP in the cytosol. 14-methyl-hexa-decanoyl-ACP:[acyl-carrier-protein] transferase (EC 2.3.1.0), encoded by 999378_._3_._peg_._2217.
- fa12coa + 1-anteisoheptadecanoyl-sn-glycerol 3-phosphate => CoA + H+ + 1,2-dianteisoheptadecanoyl-sn-glycerol 3-phosphate in the cytosol. anteisoheptadecanoyl-1-acylglycerol-3-phosphate O-acyltransferase (EC 2.3.1.51), no gene assigned.
- ATP + 1,2-Dianteisoheptadecanoyl-sn-glycerol <=> ADP + 1,2-dianteisoheptadecanoyl-sn-glycerol 3-phosphate in the cytosol. anteisoheptadecanoyl-Diacylglycerol kinase (EC 2.7.1.107), encoded by 999378_._3_._peg_._1655.
- CTP + 1,2-dianteisoheptadecanoyl-sn-glycerol 3-phosphate <=> PPi + H+ + CDP-1,2-dianteisoheptadecanoylglycerol in the cytosol. anteisoheptadecanoyl-phosphatidate cytidylyltransferase (EC 2.7.7.41), encoded by 999378_._3_._peg_._1719.
- Glycerol-3-phosphate + CDP-1,2-dianteisoheptadecanoylglycerol <=> CMP + Dianteisoheptadecanoylphosphatidylglycerophosphate in the cytosol. anteisoheptadecanoyl-CDPdiacylglycerol:sn-glycerol-3-phosphate 3-phosphatidyltransferase (EC 2.7.8.5), encoded by 999378_._3_._peg_._998.
- H2O + Dianteisoheptadecanoylphosphatidylglycerophosphate => Phosphate + H+ + Dianteisoheptadecanoylphosphatidylglycerol in the cytosol. anteisoheptadecanoyl-Phosphatidylglycerophosphate phosphohydrolase (EC 3.1.3.27), no gene assigned.
- 2 Dianteisoheptadecanoylphosphatidylglycerol => Glycerol + Anteisoheptadecanoylcardiolipin (B. subtilis) in the cytosol. anteisoheptadecanoyl-cardiolipin synthase, no gene assigned.
- H2O + Glycerophosphoglycerol <=> H+ + Glycerol-3-phosphate + Glycerol in the cytosol. Glycerophosphodiester phosphodiesterase (Glycerophosphoglycerol) (EC 3.1.4.46), encoded by 999378_._3_._peg_._1876 or 999378_._3_._peg_._2891 or 999378_._3_._peg_._877.
- Glycerol-3-phosphate + CDP-1,2-diisopentadecanoylglycerol <=> CMP + Diisopentadecanoylphosphatidylglycerophosphate in the cytosol. isopentadecanoyl-CDPdiacylglycerol:sn-glycerol-3-phosphate 3-phosphatidyltransferase (EC 2.7.8.5), encoded by 999378_._3_._peg_._998.
- Glycerol-3-phosphate + CDP-1,2-dianteisopentadecanoylglycerol <=> CMP + Dianteisopentadecanoylphosphatidylglycerophosphate in the cytosol. anteisopentadecanoyl-CDPdiacylglycerol:sn-glycerol-3-phosphate 3-phosphatidyltransferase (EC 2.7.8.5), encoded by 999378_._3_._peg_._998.
- Glycerol-3-phosphate + CDP-1,2-dihexadecanoylglycerol <=> CMP + Phosphatidylglycerophosphate dihexadecanoyl in the cytosol. Phosphatidylglycerol synthase (n-C16:0) (EC 2.7.8.5), encoded by 999378_._3_._peg_._998.
- Glycerol-3-phosphate + CDP-1,2-dioctadec-11-enoylglycerol <=> CMP + Phosphatidylglycerophosphate dioctadec-11-enoyl in the cytosol. Phosphatidylglycerol synthase (n-C18:1) (EC 2.7.8.5), encoded by 999378_._3_._peg_._998.
- Glycerol-3-phosphate + CDP-1,2-diisohexadecanoylglycerol <=> CMP + Diisohexadecanoylphosphatidylglycerophosphate in the cytosol. isohexadecanoyl-CDPdiacylglycerol:sn-glycerol-3-phosphate 3-phosphatidyltransferase (EC 2.7.8.5), encoded by 999378_._3_._peg_._998.
- Glycerol-3-phosphate + Menaquinone 8 => Glycerone-phosphate + Menaquinol 8 in the cytosol. glycerol-3-phosphate dehydrogenase (menaquinone-8) (EC 1.1.99.5), encoded by 999378_._3_._peg_._716 or 999378_._3_._peg_._717.
- Glycerol-3-phosphate + CDP-1,2-dioctadecanoylglycerol <=> CMP + Phosphatidylglycerophosphate dioctadecanoyl in the cytosol. Phosphatidylglycerol synthase (n-C18:0) (EC 2.7.8.5), encoded by 999378_._3_._peg_._998.
- Glycerol-3-phosphate + CDP-1,2-ditetradec-7-enoylglycerol <=> CMP + Phosphatidylglycerophosphate ditetradec-7-enoyl in the cytosol. Phosphatidylglycerol synthase (n-C14:1) (EC 2.7.8.5), encoded by 999378_._3_._peg_._998.
- Glycerol-3-phosphate + CDP-1,2-ditetradecanoylglycerol <=> CMP + Phosphatidylglycerophosphate ditetradecanoyl in the cytosol. Phosphatidylglycerol synthase (n-C14:0) (EC 2.7.8.5), encoded by 999378_._3_._peg_._998.
- Glycerol-3-phosphate + CDP-1,2-diisoheptadecanoylglycerol <=> CMP + Diisoheptadecanoylphosphatidylglycerophosphate in the cytosol. isoheptadecanoyl-CDPdiacylglycerol:sn-glycerol-3-phosphate 3-phosphatidyltransferase (EC 2.7.8.5), encoded by 999378_._3_._peg_._998.
- H2O + Diisoheptadecanoylphosphatidylglycerophosphate => Phosphate + H+ + Diisoheptadecanoylphosphatidylglycerol in the cytosol. isoheptadecanoyl-Phosphatidylglycerophosphate phosphohydrolase (EC 3.1.3.27), no gene assigned.
- 2 Diisoheptadecanoylphosphatidylglycerol => Glycerol + Isoheptadecanoylcardiolipin (B. subtilis) in the cytosol. isoheptadecanoyl-cardiolipin synthase, no gene assigned.
- Glycerol-3-phosphate + CDP-1,2-diisotetradecanoylglycerol <=> CMP + Diisotetradecanoylphosphatidylglycerophosphate in the cytosol. isotetradecanoyl-CDPdiacylglycerol:sn-glycerol-3-phosphate 3-phosphatidyltransferase (EC 2.7.8.5), encoded by 999378_._3_._peg_._998.
- Glycerol-3-phosphate + CDP-1,2-didodecanoylglycerol <=> CMP + Phosphatidylglycerophosphate didodecanoyl in the cytosol. Phosphatidylglycerol synthase (n-C12:0) (EC 2.7.8.5), encoded by 999378_._3_._peg_._998.
- Glycerol-3-phosphate + CDP-1,2-dihexadec-9-enoylglycerol <=> CMP + Phosphatidylglycerophosphate dihexadec-9-enoyl in the cytosol. Phosphatidylglycerol synthase (n-C16:1) (EC 2.7.8.5), encoded by 999378_._3_._peg_._998.
- 2 H+ + Glycerol-3-phosphate + ocdca => H2O + 2-octadecanoyl-sn-glycerol 3-phosphate in the cytosol. Lysophospholipase L2 (2-acylglycerophosphotidate, n-C18:0) (EC 3.1.1.5), no gene assigned.
- H+ + ocdca + 2-octadecanoyl-sn-glycerol 3-phosphate => H2O + 1,2-dioctadecanoyl-sn-glycerol 3-phosphate in the cytosol. Phospholipase A1 (phosphatidate, n-C18:0) (periplasm) (EC 3.1.1.32), no gene assigned.
- CTP + 1,2-dioctadecanoyl-sn-glycerol 3-phosphate <=> PPi + H+ + CDP-1,2-dioctadecanoylglycerol in the cytosol. CDP-diacylglycerol synthetase (n-C18:0) (EC 2.7.7.41), encoded by 999378_._3_._peg_._1719.
- L-Serine + CDP-1,2-dioctadecanoylglycerol => CMP + 2 H+ + phosphatidylserine dioctadecanoyl in the cytosol. Phosphatidylserine syntase (n-C18:0) (EC 2.7.8.8), no gene assigned.
- 2 H+ + phosphatidylserine dioctadecanoyl => CO2 + phosphatidylethanolamine dioctadecanoyl in the cytosol. Phosphatidylserine decarboxylase (n-C18:0) (EC 4.1.1.65), no gene assigned.
- ATP + 1,2-Diacyl-sn-glycerol dioctadecanoyl <=> ADP + 1,2-dioctadecanoyl-sn-glycerol 3-phosphate in the cytosol. diacylglycerol kinase (n-C18:0) (EC 2.7.1.107), encoded by 999378_._3_._peg_._1655.
- Glycerol-3-phosphate + fa12coa => CoA + 1-anteisoheptadecanoyl-sn-glycerol 3-phosphate in the cytosol. anteisoheptadecanoyl-glycerol-3-phosphate O-acyltransferase (EC 2.3.1.15), no gene assigned.
- Glycerol-3-phosphate + fa11coa => CoA + 1-isoheptadecanoyl-sn-glycerol 3-phosphate in the cytosol. isoheptadecanoyl-glycerol-3-phosphate O-acyltransferase (EC 2.3.1.15), no gene assigned.
- fa11coa + 1-isoheptadecanoyl-sn-glycerol 3-phosphate => CoA + H+ + 1,2-diisoheptadecanoyl-sn-glycerol 3-phosphate in the cytosol. isoheptadecanoyl-1-acylglycerol-3-phosphate O-acyltransferase (EC 2.3.1.51), no gene assigned.
- ATP + 1,2-Diisoheptadecanoyl-sn-glycerol <=> ADP + 1,2-diisoheptadecanoyl-sn-glycerol 3-phosphate in the cytosol. isoheptadecanoyl-Diacylglycerol kinase (EC 2.7.1.107), encoded by 999378_._3_._peg_._1655.
- CTP + 1,2-diisoheptadecanoyl-sn-glycerol 3-phosphate <=> PPi + H+ + CDP-1,2-diisoheptadecanoylglycerol in the cytosol. isoheptadecanoyl-phosphatidate cytidylyltransferase (EC 2.7.7.41), encoded by 999378_._3_._peg_._1719.
- L-Serine + CDP-1,2-diisoheptadecanoylglycerol => CMP + 2 H+ + Diisoheptadecanoylphosphatidylserine in the cytosol. isoheptadecanoyl-CDPdiacylglycerol-serine O-phosphatidyltransferase (EC 2.7.8.8), no gene assigned.
- 2 H+ + Diisoheptadecanoylphosphatidylserine => CO2 + Diisoheptadecanoylphosphatidylethanolamine in the cytosol. isoheptadecanoyl-phosphatidylserine decarboxylase (EC 4.1.1.65), no gene assigned.
- L-Serine + CDP-1,2-dianteisoheptadecanoylglycerol => CMP + 2 H+ + Dianteisoheptadecanoylphosphatidylserine in the cytosol. anteisoheptadecanoyl-CDPdiacylglycerol-serine O-phosphatidyltransferase (EC 2.7.8.8), no gene assigned.
- 2 H+ + Dianteisoheptadecanoylphosphatidylserine => CO2 + Dianteisoheptadecanoylphosphatidylethanolamine in the cytosol. anteisoheptadecanoyl-phosphatidylserine decarboxylase (EC 4.1.1.65), no gene assigned.
- CoA + 2 H+ + 12-methyl-tetra-decanoyl-ACP <=> fa4coa + ACP in the cytosol. 12-methyl-tetra-decanoyl-ACP:[acyl-carrier-protein] transferase (EC 2.3.1.0), encoded by 999378_._3_._peg_._2217.
- CoA + 2 H+ + 12-methyl-tridecanoyl-ACP <=> fa1coa + ACP in the cytosol. 12-methyl-tridecanoyl-ACP:[acyl-carrier-protein] transferase (EC 2.3.1.0), encoded by 999378_._3_._peg_._2217.
- CoA + 2 H+ + 15-methyl-hexa-decanoyl-ACP <=> fa11coa + ACP in the cytosol. 15-methyl-hexa-decanoyl-ACP:[acyl-carrier-protein] transferase (EC 2.3.1.0), encoded by 999378_._3_._peg_._2217.
- Isovaleryl-CoA + ACP <=> CoA + H+ + isovaleryl-ACP in the cytosol. 3-methylbutanoyl-CoA:[acyl-carrier-protein] transferase (EC 2.3.1.0), encoded by 999378_._3_._peg_._2217.
- Malonyl-acyl-carrierprotein- + isovaleryl-ACP => CO2 + ACP + 5-methyl-3-oxo-hexanoyl-ACP in the cytosol. 3-methylbutanoyl-ACP:malonyl-[acyl-carrier-protein] C-acyltransferase (decarboxylating) (EC 2.3.1.0), encoded by 999378_._3_._peg_._2215 and 999378_._3_._peg_._2220.
- NADPH + H+ + 5-methyl-3-oxo-hexanoyl-ACP => NADP + 5-methyl-3-hydroxy-hexanoyl-ACP in the cytosol. 5-methyl-3-oxo-hexanoyl-ACP:NADP+ oxidoreductase (EC 1.1.1.0), no gene assigned.
- 5-methyl-3-hydroxy-hexanoyl-ACP => H2O + 5-methyl-trans-hex-2-enoyl-ACP in the cytosol. 5-methyl-3-hydroxy-hexanoyl-ACP hydro-lyase (EC 4.2.1.0), no gene assigned.
- NADH + H+ + 5-methyl-trans-hex-2-enoyl-ACP => NAD + 5-methyl-hexanoyl-ACP in the cytosol. 5-methyl-trans-hex-2-enoyl-ACP:NAD+ oxidoreductase (A-specific) (EC 1.3.1.0), no gene assigned.
- Malonyl-acyl-carrierprotein- + 5-methyl-hexanoyl-ACP => CO2 + ACP + 7-methyl-3-oxo-octanoyl-ACP in the cytosol. 5-methyl-hexanoyl-ACP:malonyl-[acyl-carrier-protein] C-acyltransferase (decarboxylating) (EC 2.3.1.0), encoded by 999378_._3_._peg_._2215 and 999378_._3_._peg_._2220.
- NADPH + H+ + 7-methyl-3-oxo-octanoyl-ACP => NADP + 7-methyl-3-hydroxy-octanoyl-ACP in the cytosol. 7-methyl-3-oxo-octanoyl-ACP:NADP+ oxidoreductase (EC 1.1.1.0), no gene assigned.
- 7-methyl-3-hydroxy-octanoyl-ACP => H2O + 7-methyl-trans-oct-2-enoyl-ACP in the cytosol. 7-methyl-3-hydroxy-octanoyl-ACP hydro-lyase (EC 4.2.1.0), no gene assigned.
- NADH + H+ + 7-methyl-trans-oct-2-enoyl-ACP => NAD + 7-methyl-octanoyl-ACP in the cytosol. 7-methyl-trans-oct-2-enoyl-ACP:NAD+ oxidoreductase (A-specific) (EC 1.3.1.0), no gene assigned.
- Malonyl-acyl-carrierprotein- + 7-methyl-octanoyl-ACP => CO2 + ACP + 9-methyl-3-oxo-decanoyl-ACP in the cytosol. 7-methyl-octanoyl-ACP:malonyl-[acyl-carrier-protein] C-acyltransferase (decarboxylating) (EC 2.3.1.0), encoded by 999378_._3_._peg_._2215 and 999378_._3_._peg_._2220.
- NADPH + H+ + 9-methyl-3-oxo-decanoyl-ACP => NADP + 9-methyl-3-hydroxy-decanoyl-ACP in the cytosol. 9-methyl-3-oxo-decanoyl-ACP:NADP+ oxidoreductase (EC 1.1.1.0), no gene assigned.
- 9-methyl-3-hydroxy-decanoyl-ACP => H2O + 9-methyl-trans-dec-2-enoyl-ACP in the cytosol. 9-methyl-3-hydroxy-decanoyl-ACP hydro-lyase (EC 4.2.1.0), no gene assigned.
- NADH + H+ + 9-methyl-trans-dec-2-enoyl-ACP => NAD + 9-methyl-decanoyl-ACP in the cytosol. 9-methyl-trans-dec-2-enoyl-ACP:NAD+ oxidoreductase (A-specific) (EC 1.3.1.0), no gene assigned.
- Malonyl-acyl-carrierprotein- + 9-methyl-decanoyl-ACP => CO2 + ACP + 11-methyl-3-oxo-dodecanoyl-ACP in the cytosol. 9-methyl-decanoyl-ACP:malonyl-[acyl-carrier-protein] C-acyltransferase (decarboxylating) (EC 2.3.1.0), encoded by 999378_._3_._peg_._2215 and 999378_._3_._peg_._2220.
- NADPH + H+ + 11-methyl-3-oxo-dodecanoyl-ACP => NADP + 11-methyl-3-hydroxy-dodecanoyl-ACP in the cytosol. 11-methyl-3-oxo-dodecanoyl-ACP:NADP+ oxidoreductase (EC 1.1.1.0), no gene assigned.
- 11-methyl-3-hydroxy-dodecanoyl-ACP => H2O + 11-methyl-trans-dodec-2-enoyl-ACP in the cytosol. 11-methyl-3-hydroxy-dodecanoyl-ACP hydro-lyase (EC 4.2.1.0), no gene assigned.
- NADH + H+ + 11-methyl-trans-dodec-2-enoyl-ACP => NAD + 11-methyl-dodecanoyl-ACP in the cytosol. 11-methyl-trans-dodec-2-enoyl-ACP:NAD+ oxidoreductase (A-specific) (EC 1.3.1.0), no gene assigned.
- Malonyl-acyl-carrierprotein- + 11-methyl-dodecanoyl-ACP => CO2 + ACP + 13-methyl-3-oxo-tetra-decanoyl-ACP in the cytosol. 11-methyl-dodecanoyl-ACP:malonyl-[acyl-carrier-protein] C-acyltransferase (decarboxylating) (EC 2.3.1.0), encoded by 999378_._3_._peg_._2215 and 999378_._3_._peg_._2220.
- NADPH + H+ + 13-methyl-3-oxo-tetra-decanoyl-ACP => NADP + 13-methyl-3-hydroxy-tetra-decanoyl-ACP in the cytosol. 13-methyl-3-oxo-tetra-decanoyl-ACP:NADP+ oxidoreductase (EC 1.1.1.0), no gene assigned.
- 13-methyl-3-hydroxy-tetra-decanoyl-ACP => H2O + 13-methyl-trans-tetra-dec-2-enoyl-ACP in the cytosol. 13-methyl-3-hydroxy-tetra-decanoyl-ACP hydro-lyase (EC 4.2.1.0), no gene assigned.
- NADH + H+ + 13-methyl-trans-tetra-dec-2-enoyl-ACP => NAD + 13-methyl-tetra-decanoyl-ACP in the cytosol. 13-methyl-trans-tetra-dec-2-enoyl-ACP:NAD+ oxidoreductase (A-specific) (EC 1.3.1.0), no gene assigned.
- Malonyl-acyl-carrierprotein- + 13-methyl-tetra-decanoyl-ACP => CO2 + ACP + 15-methyl-3-oxo-hexa-decanoyl-ACP in the cytosol. 13-methyl-tetra-decanoyl-ACP:malonyl-[acyl-carrier-protein] C-acyltransferase (decarboxylating) (EC 2.3.1.0), encoded by 999378_._3_._peg_._2215 and 999378_._3_._peg_._2220.
- NADPH + H+ + 15-methyl-3-oxo-hexa-decanoyl-ACP => NADP + 15-methyl-3-hydroxy-hexa-decanoyl-ACP in the cytosol. 15-methyl-3-oxo-hexa-decanoyl-ACP:NADP+ oxidoreductase (EC 1.1.1.0), no gene assigned.
- 15-methyl-3-hydroxy-hexa-decanoyl-ACP => H2O + 15-methyl-trans-hexa-dec-2-enoyl-ACP in the cytosol. 15-methyl-3-hydroxy-hexa-decanoyl-ACP hydro-lyase (EC 4.2.1.0), no gene assigned.
- NADH + H+ + 15-methyl-trans-hexa-dec-2-enoyl-ACP => NAD + 15-methyl-hexa-decanoyl-ACP in the cytosol. 15-methyl-trans-hexa-dec-2-enoyl-ACP:NAD+ oxidoreductase (A-specific) (EC 1.3.1.0), no gene assigned.
- NADPH + H+ + 4-methyl-3-oxo-hexanoyl-ACP => NADP + 4-methyl-3-hydroxy-hexanoyl-ACP in the cytosol. 4-methyl-3-oxo-hexanoyl-ACP:NADP+ oxidoreductase (EC 1.1.1.0), no gene assigned.
- 4-methyl-3-hydroxy-hexanoyl-ACP => H2O + 4-methyl-trans-hex-2-enoyl-ACP in the cytosol. 4-methyl-3-hydroxy-hexanoyl-ACP hydro-lyase (EC 4.2.1.0), no gene assigned.
- NADH + H+ + 4-methyl-trans-hex-2-enoyl-ACP => NAD + 4-methyl-hexanoyl-ACP in the cytosol. 4-methyl-trans-hex-2-enoyl-ACP:NAD+ oxidoreductase (A-specific) (EC 1.3.1.0), no gene assigned.
- Malonyl-acyl-carrierprotein- + 4-methyl-hexanoyl-ACP => CO2 + ACP + 6-methyl-3-oxo-octanoyl-ACP in the cytosol. 4-methyl-hexanoyl-ACP:malonyl-[acyl-carrier-protein] C-acyltransferase (decarboxylating) (EC 2.3.1.0), encoded by 999378_._3_._peg_._2215 and 999378_._3_._peg_._2220.
- NADPH + H+ + 6-methyl-3-oxo-octanoyl-ACP => NADP + 6-methyl-3-hydroxy-octanoyl-ACP in the cytosol. 6-methyl-3-oxo-octanoyl-ACP:NADP+ oxidoreductase (EC 1.1.1.0), no gene assigned.
- 6-methyl-3-hydroxy-octanoyl-ACP => H2O + 6-methyl-trans-oct-2-enoyl-ACP in the cytosol. 6-methyl-3-hydroxy-octanoyl-ACP hydro-lyase (EC 4.2.1.0), no gene assigned.
- NADH + H+ + 6-methyl-trans-oct-2-enoyl-ACP => NAD + 6-methyl-octanoyl-ACP in the cytosol. 6-methyl-trans-oct-2-enoyl-ACP:NAD+ oxidoreductase (A-specific) (EC 1.3.1.0), no gene assigned.
- Malonyl-acyl-carrierprotein- + 6-methyl-octanoyl-ACP => CO2 + ACP + 8-methyl-3-oxo-decanoyl-ACP in the cytosol. 6-methyl-octanoyl-ACP:malonyl-[acyl-carrier-protein] C-acyltransferase (decarboxylating) (EC 2.3.1.0), encoded by 999378_._3_._peg_._2215 and 999378_._3_._peg_._2220.
- NADPH + H+ + 8-methyl-3-oxo-decanoyl-ACP => NADP + 8-methyl-3-hydroxy-decanoyl-ACP in the cytosol. 8-methyl-3-oxo-decanoyl-ACP:NADP+ oxidoreductase (EC 1.1.1.0), no gene assigned.
- 8-methyl-3-hydroxy-decanoyl-ACP => H2O + 8-methyl-trans-dec-2-enoyl-ACP in the cytosol. 8-methyl-3-hydroxy-decanoyl-ACP hydro-lyase (EC 4.2.1.0), no gene assigned.
- NADH + H+ + 8-methyl-trans-dec-2-enoyl-ACP => NAD + 8-methyl-decanoyl-ACP in the cytosol. 8-methyl-trans-dec-2-enoyl-ACP:NAD+ oxidoreductase (A-specific) (EC 1.3.1.0), no gene assigned.
- Malonyl-acyl-carrierprotein- + 8-methyl-decanoyl-ACP => CO2 + ACP + 10-methyl-3-oxo-dodecanoyl-ACP in the cytosol. 8-methyl-decanoyl-ACP:malonyl-[acyl-carrier-protein] C-acyltransferase (decarboxylating) (EC 2.3.1.0), encoded by 999378_._3_._peg_._2215 and 999378_._3_._peg_._2220.
- NADPH + H+ + 10-methyl-3-oxo-dodecanoyl-ACP => NADP + 10-methyl-3-hydroxy-dodecanoyl-ACP in the cytosol. 10-methyl-3-oxo-dodecanoyl-ACP:NADP+ oxidoreductase (EC 1.1.1.0), no gene assigned.
- 10-methyl-3-hydroxy-dodecanoyl-ACP => H2O + 10-methyl-trans-dodec-2-enoyl-ACP in the cytosol. 10-methyl-3-hydroxy-dodecanoyl-ACP hydro-lyase (EC 4.2.1.0), no gene assigned.
- NADH + H+ + 10-methyl-trans-dodec-2-enoyl-ACP => NAD + 10-methyl-dodecanoyl-ACP in the cytosol. 10-methyl-trans-dodec-2-enoyl-ACP:NAD+ oxidoreductase (A-specific) (EC 1.3.1.0), no gene assigned.
- Malonyl-acyl-carrierprotein- + 10-methyl-dodecanoyl-ACP => CO2 + ACP + 12-methyl-3-oxo-tetra-decanoyl-ACP in the cytosol. 10-methyl-dodecanoyl-ACP:malonyl-[acyl-carrier-protein] C-acyltransferase (decarboxylating) (EC 2.3.1.0), encoded by 999378_._3_._peg_._2215 and 999378_._3_._peg_._2220.
- NADPH + H+ + 12-methyl-3-oxo-tetra-decanoyl-ACP => NADP + 12-methyl-3-hydroxy-tetra-decanoyl-ACP in the cytosol. 12-methyl-3-oxo-tetra-decanoyl-ACP:NADP+ oxidoreductase (EC 1.1.1.0), no gene assigned.
- 12-methyl-3-hydroxy-tetra-decanoyl-ACP => H2O + 12-methyl-trans-tetra-dec-2-enoyl-ACP in the cytosol. 12-methyl-3-hydroxy-tetra-decanoyl-ACP hydro-lyase (EC 4.2.1.0), no gene assigned.
- NADH + H+ + 12-methyl-trans-tetra-dec-2-enoyl-ACP => NAD + 12-methyl-tetra-decanoyl-ACP in the cytosol. 12-methyl-trans-tetra-dec-2-enoyl-ACP:NAD+ oxidoreductase (A-specific) (EC 1.3.1.0), no gene assigned.
- Malonyl-acyl-carrierprotein- + 12-methyl-tetra-decanoyl-ACP => CO2 + ACP + 14-methyl-3-oxo-hexa-decanoyl-ACP in the cytosol. 12-methyl-tetra-decanoyl-ACP:malonyl-[acyl-carrier-protein] C-acyltransferase (decarboxylating) (EC 2.3.1.0), encoded by 999378_._3_._peg_._2215 and 999378_._3_._peg_._2220.
- NADPH + H+ + 14-methyl-3-oxo-hexa-decanoyl-ACP => NADP + 14-methyl-3-hydroxy-hexa-decanoyl-ACP in the cytosol. 14-methyl-3-oxo-hexa-decanoyl-ACP:NADP+ oxidoreductase (EC 1.1.1.0), no gene assigned.
- 14-methyl-3-hydroxy-hexa-decanoyl-ACP => H2O + 14-methyl-trans-hexa-dec-2-enoyl-ACP in the cytosol. 14-methyl-3-hydroxy-hexa-decanoyl-ACP hydro-lyase (EC 4.2.1.0), no gene assigned.
- NADH + H+ + 14-methyl-trans-hexa-dec-2-enoyl-ACP => NAD + 14-methyl-hexa-decanoyl-ACP in the cytosol. 14-methyl-trans-hexa-dec-2-enoyl-ACP:NAD+ oxidoreductase (A-specific) (EC 1.3.1.0), no gene assigned.
- => DNA replication in the cytosol. DNA replication, encoded by (999378_._3_._peg_._11 or 999378_._3_._peg_._9) and (999378_._3_._peg_._1846 or 999378_._3_._peg_._562 or 999378_._3_._peg_._936) and 999378_._3_._peg_._1 and 999378_._3_._peg_._1183 and 999378_._3_._peg_._1465 and 999378_._3_._peg_._1498 and 999378_._3_._peg_._1505 and 999378_._3_._peg_._1506 and 999378_._3_._peg_._1516 and 999378_._3_._peg_._1540 and 999378_._3_._peg_._1547 and 999378_._3_._peg_._1548 and 999378_._3_._peg_._1746 and 999378_._3_._peg_._1766 and 999378_._3_._peg_._2 and 999378_._3_._peg_._2364 and 999378_._3_._peg_._2372 and 999378_._3_._peg_._6 and 999378_._3_._peg_._7.
- ATP + Guanidinoethyl methyl phosphate <=> ADP + H+ + N'-Phosphoguanidinoethyl methyl phosphate in the cytosol. ATP:guanidinoethyyl-methyl-phosphate phosphotransferase (EC 2.7.3.7), encoded by 999378_._3_._peg_._2699.
- ATP + H+ + ribose-5-phosphate <=> ADP + Ribose 1,5-bisphosphate in the cytosol. ATP:D-ribose-5-phosphate 1-phosphotransferase (EC 2.7.1.18), encoded by 999378_._3_._peg_._1286.
- 24 UDP-glucose + Isopentadecanoyllipoteichoic acid (n=24), linked, unsubstituted <=> 24 UDP + Isopentadecanoyllipoteichoic acid (n=24), linked, glucose substituted in the cytosol. isopentadecanoyl-lipoteichoic acid synthesis (n=24), linked, glucose substituted (EC 2.4.1.52), encoded by 999378_._3_._peg_._968 or 999378_._3_._peg_._969.
- CMP-N-acetylneuraminate + GT1a <=> CMP + H+ + GQ1 in the cytosol. rxn03463 (EC 2.4.99.8), encoded by 999378_._3_._peg_._1778.
- Neu5Ac + GT1b <=> H2O + GQ1 in the cytosol. Acylneuraminyl hydrolase (EC 3.2.1.18), encoded by 999378_._3_._peg_._509 or 999378_._3_._peg_._760.
- H2O + LACT <=> D-Glucose + Galactose in the cytosol. Lactose galactohydrolase (EC 3.2.1.108, 3.2.1.23), encoded by 999378_._3_._peg_._289 or 999378_._3_._peg_._289.
- H2O + Maltopentaose <=> D-Glucose + Maltotetraose in the cytosol. Maltodextrin glucosidase (maltopentaose), encoded by 999378_._3_._peg_._1104 or 999378_._3_._peg_._2768.
- 2 H+ + 2 Glucose-1-phosphate <=> D-Glucose + D-glucose-1,6-biphosphate in the cytosol. D-Glucose-1-phosphate:D-glucose-1-phosphate 6-phosphotransferase (EC 2.7.1.41), encoded by 999378_._3_._peg_._2786 or 999378_._3_._peg_._2787.
- H2O + Maltohexaose <=> D-Glucose + Maltopentaose in the cytosol. Maltodextrin glucosidase (maltohexaose), encoded by 999378_._3_._peg_._1104 or 999378_._3_._peg_._2768.
- H2O + Maltotetraose <=> D-Glucose + Amylotriose in the cytosol. Maltodextrin glucosidase (maltotetraose), encoded by 999378_._3_._peg_._1104 or 999378_._3_._peg_._2768.
- D-Glucose <=> D-Fructose in the cytosol. D-glucose aldose-ketose-isomerase (EC 5.3.1.5), encoded by 999378_._3_._peg_._1258.
- H2O + Maltoheptaose <=> D-Glucose + Maltohexaose in the cytosol. Maltodextrin glucosidase (maltoheptaose), encoded by 999378_._3_._peg_._1104 or 999378_._3_._peg_._2768.
- H2O + alpha-Methyl-D-glucoside <=> D-Glucose + Methanol in the cytosol. beta-glucosidase (methyl-alpha-D-glucoside) (EC 3.2.1.21), encoded by 999378_._3_._peg_._509 or 999378_._3_._peg_._760.
- H2O + beta-Methylglucoside <=> D-Glucose + Methanol in the cytosol. beta-glucosidase (EC 3.2.1.21), encoded by 999378_._3_._peg_._509 or 999378_._3_._peg_._760.
- H2O + GA1 <=> Galactose + GA2 in the cytosol. Gal-beta1->3GalNAc-beta1->4Gal-beta1->4Glc-beta1->1'Cer galactohydrolase (EC 3.2.1.23), encoded by 999378_._3_._peg_._289.